tRNA metabolism in Saccharomyces cerevisiae S288C
Subsystem of The Consensus Genome-Scale Metabolic Model of Yeast (hongzhonglu/digital_cell_course), a genome-scale metabolic model of Saccharomyces cerevisiae S288C. It holds 35 reactions and 36 genes.

1. alanyl-tRNA synthetase (r_0157), EC 6.1.1.7
   ATP + L-alanine + tRNA(Ala) → Ala-tRNA(Ala) + AMP + diphosphate  (cytoplasm)
   Genes: ALA1
   Evidence: PMID 7761427

2. arginyl-tRNA synthetase (r_0210), EC 6.1.1.19
   ATP + L-arginine + tRNA(Arg) → AMP + Arg-tRNA(Arg) + diphosphate  (mitochondrion)
   Genes: MSR1

3. Asparaginyl-tRNA synthetase (r_0212), EC 6.1.1.22
   ATP + L-asparagine + tRNA(Asn) → AMP + Asn-tRNA(Asn) + diphosphate  (cytoplasm)
   Genes: DED81
   Evidence: PMID 9605503

4. asparaginyl-tRNA synthetase, miotchondrial (r_0213), EC 6.1.1.22
   ATP + L-asparagine + tRNA(Asn) → AMP + Asn-tRNA(Asn) + diphosphate  (mitochondrion)
   Genes: SLM5
   Evidence: PMID 9605503

5. Aspartyl-tRNA synthetase (r_0220), EC 6.1.1.12
   ATP + L-aspartate + tRNA(Asp) → AMP + Asp-tRNA(Asp) + diphosphate  (cytoplasm)
   Genes: DPS1
   Evidence: PMID 3902099

6. Aspartyl-tRNA synthetase (r_0221), EC 6.1.1.12
   ATP + L-aspartate + tRNA(Asp) → AMP + Asp-tRNA(Asp) + diphosphate  (mitochondrion)
   Genes: MSD1
   Evidence: PMID 2668951

7. cysteinyl-tRNA synthetase (r_0313), EC 6.1.1.16
   ATP + L-cysteine + tRNA(Cys) → AMP + Cys-tRNA(Cys) + diphosphate  (cytoplasm)
   Genes: CRS1
   Evidence: PMID 9523015

8. glutaminyl-tRNA synthetase (r_0478), EC 6.1.1.18
   ATP + L-glutamine + tRNA(Gln) → AMP + diphosphate + Gln-tRNA(Gln)  (cytoplasm)
   Genes: GLN4
   Evidence: PMID 2991203

9. glutamyl-tRNA synthetase (r_0479), EC 6.1.1.17
   ATP + L-glutamate + tRNA(Glu) → AMP + diphosphate + Glu-tRNA(Glu)  (cytoplasm)
   Genes: GUS1

10. glycyl-tRNA synthetase (r_0512), EC 6.1.1.14
   ATP + L-glycine + tRNA(Gly) → AMP + diphosphate + Gly-tRNA(Gly)  (cytoplasm)
   Genes: GRS1 or GRS2
   Evidence: PMID 10874035

11. histidyl-tRNA synthetase (r_0539), EC 6.1.1.21
   ATP + L-histidine + tRNA(His) → AMP + diphosphate + His-tRNA(His)  (cytoplasm)
   Genes: HTS1
   Evidence: PMID 1459448

12. histidyl-tRNA synthetase (r_0540), EC 6.1.1.21
   ATP + L-histidine + tRNA(His) → AMP + diphosphate + His-tRNA(His)  (mitochondrion)
   Genes: HTS1
   Evidence: PMID 1459448

13. isoleucyl-tRNA synthetase (r_0665), EC 6.1.1.5
   ATP + L-isoleucine + tRNA(Ile) → AMP + diphosphate + Ile-tRNA(Ile)  (cytoplasm)
   Genes: ILS1
   Evidence: PMID 7619074

14. leucyl-tRNA synthetase (r_0701), EC 6.1.1.4
   ATP + L-leucine + tRNA(Leu) → AMP + diphosphate + Leu-tRNA(Leu)  (cytoplasm)
   Genes: CDC60
   Evidence: PMID 9742237

15. lysyl-tRNA synthetase (r_0711), EC 6.1.1.6
   ATP + L-lysine + tRNA(Lys) → AMP + diphosphate + Lys-tRNA(Lys)  (cytoplasm)
   Genes: KRS1
   Evidence: PMID 2903861

16. lysyl-tRNA synthetase (r_0712), EC 6.1.1.6
   ATP + L-lysine + tRNA(Lys) → AMP + diphosphate + Lys-tRNA(Lys)  (mitochondrion)
   Genes: MSK1
   Evidence: PMID 2016746

17. methionyl-tRNA synthetase (r_0729), EC 6.1.1.10
   ATP + L-methionine + tRNA(Met) → AMP + diphosphate + Met-tRNA(Met)  (cytoplasm)
   Genes: MES1
   Evidence: PMID 6304034

18. methionyl-tRNA synthetase (r_0730), EC 6.1.1.10
   ATP + L-methionine + tRNA(Met) → AMP + diphosphate + Met-tRNA(Met)  (mitochondrion)
   Genes: MSM1
   Evidence: PMID 2645139

19. phenylalanyl-tRNA synthetase (r_0852), EC 6.1.1.20
   ATP + L-phenylalanine + tRNA(Phe) → AMP + diphosphate + Phe-tRNA(Phe)  (cytoplasm)
   Genes: FRS2 and FRS1
   Evidence: PMID 3049607

20. phenylalanyl-tRNA synthetase (r_0853), EC 6.1.1.20
   ATP + L-phenylalanine + tRNA(Phe) → AMP + diphosphate + Phe-tRNA(Phe)  (mitochondrion)
   Genes: MSF1
   Evidence: PMID 3029120

21. prolyl-tRNA synthetase (r_0941), EC 6.1.1.15
   ATP + L-proline + tRNA(Pro) → AMP + diphosphate + Pro-tRNA(Pro)  (cytoplasm)
   Genes: YHR020W
   Note: model.S(601,719) curated (PR #222)

22. seryl-tRNA synthetase (r_0995), EC 6.1.1.11
   ATP + L-serine + tRNA(Ser) → AMP + diphosphate + Ser-tRNA(Ser)  (cytoplasm)
   Genes: SES1 or DIA4
   Evidence: PMID 3031581

23. threonyl-tRNA synthetase (r_1042), EC 6.1.1.3
   ATP + L-threonine + tRNA(Thr) → AMP + diphosphate + Thr-tRNA(Thr)  (cytoplasm)
   Genes: THS1
   Evidence: PMID 2995918

24. threonyl-tRNA synthetase (r_1043), EC 6.1.1.3
   ATP + L-threonine + tRNA(Thr) → AMP + diphosphate + Thr-tRNA(Thr)  (mitochondrion)
   Genes: MST1
   Evidence: PMID 2999113

25. tryptophanyl-tRNA synthetase (r_1057), EC 6.1.1.2
   ATP + L-tryptophan + tRNA(Trp) → AMP + diphosphate + Trp-tRNA(Trp)  (cytoplasm)
   Genes: WRS1
   Evidence: PMID 9046085

26. tryptophanyl-tRNA synthetase (r_1058), EC 6.1.1.2
   ATP + L-tryptophan + tRNA(Trp) → AMP + diphosphate + Trp-tRNA(Trp)  (mitochondrion)
   Genes: MSW1
   Evidence: PMID 2999114

27. tyrosyl-tRNA synthetase (r_1066), EC 6.1.1.1
   ATP + L-tyrosine + tRNA(Tyr) → AMP + diphosphate + Tyr-tRNA(Tyr)  (cytoplasm)
   Genes: TYS1
   Evidence: PMID 8509419

28. tyrosyl-tRNA synthetase (r_1067), EC 6.1.1.1
   ATP + L-tyrosine + tRNA(Tyr) → AMP + diphosphate + Tyr-tRNA(Tyr)  (mitochondrion)
   Genes: MSY1
   Evidence: PMID 3315228

29. valyl-tRNA synthetase (r_1089), EC 6.1.1.9
   ATP + L-valine + tRNA(Val) → AMP + diphosphate + Val-tRNA(Val)  (cytoplasm)
   Genes: VAS1
   Evidence: PMID 3294828

30. valyl-tRNA synthetase (r_1090), EC 6.1.1.9
   ATP + L-valine + tRNA(Val) → AMP + diphosphate + Val-tRNA(Val)  (mitochondrion)
   Genes: VAS1
   Evidence: PMID 3294828

31. Glutamyl-tRNA(Gln) amidotransferase subunit B, mitochondrial (Glu-AdT subunit B) (EC 6.3.5.-) (Cytochrome c oxidase assembly factor PET112) (r_4155)
   ATP + H2O + L-glutamyl-tRNA(Gln) + L-glutamine → ADP + H+ + L-glutamate + phosphate + Gln-tRNA(Gln)  (mitochondrion)
   Genes: PET112
   Note: added after new annotation (PR #142) | model.S(606,3523) curated (PR #222)

32. glutamyl-tRNA synthetase (r_0480), EC 6.1.1.17
   ATP + L-glutamate + tRNA(Glu) → AMP + diphosphate + Glu-tRNA(Glu)  (mitochondrion)
   Genes: MSE1
   Evidence: PMID 7607232

33. L-proline:tRNA(Pro) ligase (AMP-forming) (r_4187), EC 6.1.1.15
   ATP + L-proline + tRNA(Pro) → AMP + diphosphate + Pro-tRNA(Pro)  (mitochondrion)
   Genes: AIM10
   Note: added after new annotation (PR #142)

34. arginyl-tRNA synthetase (r_0209), EC 6.1.1.19
   ATP + L-arginine + tRNA(Arg) → AMP + Arg-tRNA(Arg) + diphosphate  (cytoplasm)
   Genes: YDR341C

35. L-arginyl-tRNA(Arg):protein arginyltransferase (r_4239), EC 2.3.2.8
   Arg-tRNA(Arg) + generic protein ⇌ H+ + tRNA(Arg) + L-Arginyl-protein  (cytoplasm)
   Genes: ATE1
   Note: added after new annotation (PR #142)

Genes: ALA1, YDR341C, MSR1, DED81, SLM5, DPS1, MSD1, CRS1, GLN4, GUS1, MSE1, GRS1, GRS2, HTS1, ILS1, CDC60, KRS1, MSK1, MES1, MSM1, FRS2, FRS1, MSF1, YHR020W, SES1, DIA4, THS1, MST1, WRS1, MSW1, TYS1, MSY1, VAS1, PET112, AIM10, ATE1